Achromobacter_insuavis_AXX-A_fna_assembly_RAST_fbamodel_SEED_model (opencobra/COBRA.papers): Benzoate degradation
Organism: Achromobacter insuavis
4 reactions and 17 genes.
The model file names no subsystems; reactions are grouped by the subsystem or pathway that their identifiers have in BiGG, VMH, KEGG or MetaCyc, so a group may be only a fragment of its pathway.

1. (S)-3-Hydroxybutanoyl-CoA:NADP+ oxidoreductase (rxn01452_c0), EC 1.1.1.157
   NADPH + H+ + Acetoacetyl-CoA → NADP + (S)-3-Hydroxybutyryl-CoA  (cytosol_0)
   Genes: Achromobacter_insuavis_AXX-A.fna_assembly.RAST.CDS.6225 or Achromobacter_insuavis_AXX-A.fna_assembly.RAST.CDS.2829 or Achromobacter_insuavis_AXX-A.fna_assembly.RAST.CDS.1596 or Achromobacter_insuavis_AXX-A.fna_assembly.RAST.CDS.169

2. 4-Carboxymethylbut-3-en-4-olide enol-lactonohydrolase (rxn02144_c0), EC 3.1.1.24
   H2O + 3-oxoadipate-enol-lactone → H+ + 3-Oxoadipate  (cytosol_0)
   Genes: Achromobacter_insuavis_AXX-A.fna_assembly.RAST.CDS.2514 or Achromobacter_insuavis_AXX-A.fna_assembly.RAST.CDS.1604

3. Succinyl-CoA:3-oxoadipate CoA-transferase (rxn02143_c0), EC 2.8.3.6
   5 H+ + Succinyl-CoA + 3-Oxoadipate ⇌ Succinate + 3-Oxoadipyl-CoA  (cytosol_0)
   Genes: (Achromobacter_insuavis_AXX-A.fna_assembly.RAST.CDS.1600 or Achromobacter_insuavis_AXX-A.fna_assembly.RAST.CDS.274 or Achromobacter_insuavis_AXX-A.fna_assembly.RAST.CDS.756 or Achromobacter_insuavis_AXX-A.fna_assembly.RAST.CDS.2519) or Achromobacter_insuavis_AXX-A.fna_assembly.RAST.CDS.3564 or (Achromobacter_insuavis_AXX-A.fna_assembly.RAST.CDS.757 or Achromobacter_insuavis_AXX-A.fna_assembly.RAST.CDS.2520 or Achromobacter_insuavis_AXX-A.fna_assembly.RAST.CDS.1601 or Achromobacter_insuavis_AXX-A.fna_assembly.RAST.CDS.273) or Achromobacter_insuavis_AXX-A.fna_assembly.RAST.CDS.3563

4. 4-oxalocrotonate tautomerase (rxn02788_c0), EC 5.3.2.-, 5.3.2.6
   2-Hydroxymuconate → 4-Oxalocrotonate  (cytosol_0)
   Genes: Achromobacter_insuavis_AXX-A.fna_assembly.RAST.CDS.1411